One subsystem of output_orthofinder_from_ec042 (PaulineGHG/aucomana), a genome-scale metabolic model of an organism or community that the file does not name: 3 reactions and 11 genes.

- H+ + H2O + guanine → ammonium + xanthine in the cytosol. guanine deaminase, encoded by UTI89_C3268.
- xanthine + H2O + NAD+ ⇌ urate + NADH + H+ in the cytosol. xanthine dehydrogenase, encoded by (UTI89_C3253) or (UTI89_C3252) or (UTI89_C3251).
- GMP + H2O → guanosine + phosphate in the cytosol. 5'-nucleotidase, encoded by (UTI89_C5083) or (UTI89_C0508) or (UTI89_C4528 and UTI89_C4530 and UTI89_C4527) or (UTI89_C2573) or (UTI89_C3115).

Subsystem: guanosine nucleotides degradation II